One subsystem of 41202.12 (emmamglass/ProbioticsAndWomensHealth), a genome-scale metabolic model of Ewingella americana: 23 reactions and 38 genes.
The model file names no subsystems; reactions are grouped by the subsystem or pathway that their identifiers have in BiGG, VMH, KEGG or MetaCyc, so a group may be only a fragment of its pathway.
Gene identifiers with a prefix, such as lrs:PX52LOC_00275, appear to be sequence matches in KEGG and can belong to other species.

1. 2-Oxosuccinamate amidohydrolase, EC 3.5.1.-, 3.5.1.3
   2-Oxosuccinamate + H2O <-> Oxaloacetate + NH3  (cytosol)
   Genes: lrs:PX52LOC_00275 or eame:GXP68_16210 or hgn:E6W36_08880

2. 2-oxoglutarate-glutamate aminotransferase, EC 2.6.1.1
   2-Oxoglutarate + L-Aspartate <-> L-Glutamate + Oxaloacetate  (cytosol)
   Genes: eame:GXP68_13605

3. GOGAT, EC 1.4.1.13
   NADP + 2 L-Glutamate <-> 2-Oxoglutarate + L-Glutamine + NADPH + H+  (cytosol)
   Genes: eame:GXP68_18470 or eame:GXP68_18475

4. Glutamate Dehydrogenase 2, EC 1.4.1.3, 1.4.1.4
   H2O + NADP + L-Glutamate <-> NADPH + NH3 + 2-Oxoglutarate + H+  (cytosol)
   Genes: eame:GXP68_18470 or eame:GXP68_18475 or sacz:AOT14_29160 or eame:GXP68_09145

5. 2-Oxoglutaramate amidohydrolase, EC 3.5.1.-, 3.5.1.111, 3.5.1.3
   2-Oxoglutaramate + H2O <-> NH3 + 2-Oxoglutarate  (cytosol)
   Genes: lrs:PX52LOC_00275 or eame:GXP68_16210 or hgn:E6W36_08880

6. ALT, EC 2.6.1.2
   2-Oxoglutarate + L-Alanine <-> Pyruvate + L-Glutamate  (cytosol)
   Genes: eame:GXP68_06680

7. L-Alanine:NAD+ oxidoreductase (deaminating), EC 1.4.1.1
   H2O + NAD + L-Alanine <-> NADH + NH3 + Pyruvate + H+  (cytosol)
   Genes: pprt:ET464_18210

8. Alanine--Glyoxylate Aminotransferase, EC 2.6.1.44
   L-Alanine + Glyoxalate <-> Pyruvate + Glycine  (cytosol)
   Genes: ade:Adeh_2994

9. Glucosamine--Fructose-6-Phosphate Aminotransferase (Isomerizing), EC 2.6.1.16
   L-Glutamine + D-fructose-6-phosphate <-> L-Glutamate + D-Glucosamine phosphate  (cytosol)
   Genes: eame:GXP68_21195 or lfb:C1X05_09295 or bha:BH0268 or srub:C2R22_09240 or red:roselon_00100

10. Glutamate-Ammonia Ligase, EC 6.3.1.2
   ATP + NH3 + L-Glutamate -> ADP + Phosphate + L-Glutamine + H+  (cytosol)
   Genes: eame:GXP68_20990

11. GLUN, EC 3.5.1.2, 3.5.1.38, 6.3.5.4
   H2O + L-Glutamine -> NH3 + L-Glutamate  (cytosol)
   Genes: haxi:HAALTHF_04080n or eame:GXP68_17645 or eame:GXP68_02720 or hht:F506_08165 or eame:GXP68_17650

12. (S)-1-Pyrroline-5-Carboxylate:Nadp+ Oxidoreductase, EC 1.5.1.12
   2 H2O + NADP + 1-Pyrroline-5-carboxylate <-> NADPH + L-Glutamate + H+  (cytosol)
   Genes: eame:GXP68_11100

13. 1-Pyrroline-5-Carboxylate Dehydrogenase, EC 1.5.1.12
   2 H2O + NAD + 1-Pyrroline-5-carboxylate <-> NADH + L-Glutamate + H+  (cytosol)
   Genes: eame:GXP68_11100

14. AS, EC 6.3.5.4
   H2O + ATP + L-Aspartate + L-Glutamine -> L-Asparagine + PPi + AMP + L-Glutamate + 2 H+  (cytosol)
   Genes: eame:GXP68_15110

15. ASNN, EC 3.5.1.1, 3.5.1.38
   H2O + L-Asparagine -> NH3 + L-Aspartate  (cytosol)
   Genes: oan:Oant_0630 or hht:F506_08165 or eame:GXP68_09860

16. Aspartate Racemase, EC 5.1.1.13
   L-Aspartate <-> D-Aspartate  (cytosol)
   Genes: eame:GXP68_06195

17. L-Aspartate:ammonia ligase (AMP-forming), EC 6.3.1.1, 6.3.5.4
   ATP + NH3 + L-Aspartate -> PPi + AMP + 2 H+ + L-Asparagine  (cytosol)
   Genes: eame:GXP68_21120

18. L-Aspartate ammonia-lyase, EC 3.5.1.38, 4.3.1.1
   L-Aspartate <-> NH3 + Fumarate  (cytosol)
   Genes: nev:NTE_00759 or eame:GXP68_19605

19. 2-(Nomega-L-arginino)succinate arginine-lyase (fumarate-forming), EC 4.3.2.1
   L-Argininosuccinate <-> L-Arginine + Fumarate  (cytosol)
   Genes: eame:GXP68_20565

20. ARGSS, EC 6.3.4.5
   ATP + L-Aspartate + Citrulline -> PPi + AMP + 2 H+ + L-Argininosuccinate  (cytosol)
   Genes: eame:GXP68_20570

21. L-ASPARTATE-OXIDASE-RXN, EC 1.4.3.16, 1.4.3.2
   H2O + O2 + L-Aspartate -> NH3 + H2O2 + Oxaloacetate  (cytosol)
   Genes: eame:GXP68_04100

22. Succinate-Semialdehyde Dehydrogenase (Nad(P)+), EC 1.2.1.16, 1.2.1.79
   4-Oxobutanoate + H2O + NADP <-> NADPH + Succinate + 2 H+  (cytosol)
   Genes: eame:GXP68_14495 or eame:GXP68_21260 or eame:GXP68_22455 or eame:GXP68_18700 or lpy:FIV34_09975

23. Succinate-semialdehyde dehydrogenase, EC 1.2.1.16, 1.2.1.24
   H2O + NAD + 4-Oxobutanoate <-> NADH + Succinate + 2 H+  (cytosol)
   Genes: eame:GXP68_14495 or eame:GXP68_21260 or eame:GXP68_22455 or eame:GXP68_18700 or lpy:FIV34_09975

Subsystem: Alanine, aspartate and glutamate metabolism